Valine, leucine, and isoleucine metabolism in Lysinibacillus sphaericus C3 41
Subsystem of AGORA2 Lysinibacillus sphaericus C3 41, a genome-scale metabolic model of Lysinibacillus sphaericus C3 41, version 2.01. It holds 40 reactions and 49 genes.
Reactions are grouped by the subsystem they have in other AGORA2 strains.

reaction | equation | compartment | EC | gene rule | PMID
2MEBCOADH: (S)-2-methylbutanoyl-CoA:enzyme N6-(dihydrolipoyl)lysine S-(2-methylbutanoyl)transferase | 2-methylbutanoyl-CoA(4-) + dihydrolipoamide ⇌ S-(2-Methylbutanoyl)-dihydrolipoamide + CoA | cytoplasm | 2.3.1.168 | g.1506.peg.2572 | -
3MEBCOADH: 3-methylbutanoyl-CoA:enzyme N6-(dihydrolipoyl)lysine | dihydrolipoamide + Isovaleryl-CoA ⇌ S-(2-Methylbutanoyl)-dihydrolipoamide + CoA | cytoplasm | 2.3.1.168 | g.1506.peg.2572 | -
LPAMMBT2 | 2-Methyl-1-hydroxybutyl-TPP + lipoamide ⇌ S-(2-Methylbutanoyl)-dihydrolipoamide + Thiamine diphosphate | cytoplasm | 1.2.4.4 | g.1506.peg.2778 and g.1506.peg.2551 | -
3MOBDC2: Branched-chain alpha-keto acid dehydrogenase, E1 component, beta subunit (EC 1.2.4.4) | 3-methyl-2-oxobutanoate + H+ + Thiamine diphosphate → 2-Methyl-1-hydroxypropyl-TPP + CO2 | cytoplasm | 1.2.4.4 | g.1506.peg.2551 and g.1506.peg.2778 | -
LPAMMPT | 2-Methyl-1-hydroxypropyl-TPP + lipoamide ⇌ S-(2-Methylpropanoyl)-dihydrolipoamide + Thiamine diphosphate | cytoplasm | 1.2.4.4 | g.1506.peg.2778 and g.1506.peg.2551 | -
DHLCOALT: 2-methylpropanoyl-coa[c]:enzyme N6-(dihydrolipoyl)lysine | dihydrolipoamide + isobutyryl-CoA(4-) ⇌ S-(2-Methylpropanoyl)-dihydrolipoamide + CoA | cytoplasm | 2.3.1.168 | g.1506.peg.2572 | -
3MOPDC2: 3 methyl 2 oxopentanoate decarboxylase | 3-methyl-2-oxopentanoate + H+ + Thiamine diphosphate → 2-Methyl-1-hydroxybutyl-TPP + CO2 | cytoplasm | 1.2.4.4 | g.1506.peg.2778 and g.1506.peg.2551 | -
4MOPDC2: 4-methyl-2-oxopentanoate decarboxylase | 4-methyl-2-oxopentanoate + H+ + Thiamine diphosphate → 3-Methyl-1-hydroxybutyl-TPP + CO2 | cytoplasm | 1.2.4.4 | g.1506.peg.2778 and g.1506.peg.2551 | -
LPAMMBT | 3-Methyl-1-hydroxybutyl-TPP + lipoamide ⇌ S-(3-Methylbutanoyl)-dihydrolipoamide + Thiamine diphosphate | cytoplasm | 1.2.4.4 | g.1506.peg.2778 and g.1506.peg.2551 | -
ACHBPL: (S)-2-Aceto-2-hydroxybutanoate pyruvate-lyase (carboxylating) | 2-Oxobutanoate + Hydroxy ethyl Thiamin diphosphate ⇌ (S)-2-Aceto-2-hydroxybutanoate + Thiamine diphosphate | cytoplasm | 2.2.1.6 | 444177.5.peg.3470 or 444177.5.peg.3471 | -
2AHBUTI: (S)-2-Aceto-2-hydroxybutanoate isomerase | (S)-2-Aceto-2-hydroxybutanoate ⇌ (R)-3-Hydroxy-3-methyl-2-oxopentanoate | cytoplasm | 1.1.1.86, 5.4.99.3 | g.1506.peg.2621 or g.1506.peg.2621 | -
23DHMPO: (R)-2,3-Dihydroxy-3-methylpentanoate:NADP+ oxidoreductase | (R)-2,3-Dihydroxy-3-methylpentanoate + NADP+ ⇌ (R)-3-Hydroxy-3-methyl-2-oxopentanoate + H+ + NADPH | cytoplasm | 1.1.1.86 | g.1506.peg.2621 or g.1506.peg.2621 | -
KARA2: ketol-acid reductoisomerase (2-Acetolactate) | (S)-2-Aceto-2-hydroxybutanoate + H+ + NADPH ⇌ (R)-2,3-Dihydroxy-3-methylpentanoate + NADP+ | cytoplasm | 1.1.1.86 | 444177.5.peg.3469 | -
DHAD2: Dihydroxy-acid dehydratase (2,3-dihydroxy-3-methylpentanoate) | (R)-2,3-Dihydroxy-3-methylpentanoate → 3-methyl-2-oxopentanoate + H2O | cytoplasm | 4.2.1.9 | 444177.5.peg.3472 | -
L_ILE3MR: ile-L[c]:nad[c]+ oxidoreductase(deaminating) | H2O + L-isoleucine + NAD+ ⇌ 3-methyl-2-oxopentanoate + H+ + NADH + Ammonium | cytoplasm | 1.4.1.9 | 444177.5.peg.3574 | -
ACLS_a: pyruvatethiamin diphosphate acetaldehydetransferase | H+ + Pyruvate + Thiamine diphosphate → CO2 + Hydroxy ethyl Thiamin diphosphate | cytoplasm | 2.2.1.6 | 444177.5.peg.3470 or 444177.5.peg.3471 | -
ACLS_b: 2-Acetolactate pyruvate-lyase (carboxylating) | (S)-2-Acetolactate + Thiamine diphosphate ⇌ Hydroxy ethyl Thiamin diphosphate + Pyruvate | cytoplasm | 2.2.1.6 | 444177.5.peg.3470 or 444177.5.peg.3471 | -
LPAMS: Lipoamide synthase | S-Acetyldihydrolipoamide + Thiamine diphosphate → Hydroxy ethyl Thiamin diphosphate + lipoamide | cytoplasm | 1.2.4.1 | g.1506.peg.67 and g.1506.peg.450 | -
3HBCOAHL: 3-hydroxyisobutyryl-CoA hydrolase | (S)-3-Hydroxyisobutyryl-CoA + H2O → 3-hydroxy-2-methylpropanoate + CoA + H+ | cytoplasm | 3.1.2.4 | g.1506.peg.2395 or g.1506.peg.2395 | -
HIBD: 3 hydroxyisobutyrate dehydrogenase | 3-hydroxy-2-methylpropanoate + NAD+ → 2-methyl-3-oxopropanoate + H+ + NADH | cytoplasm | 1.1.1.31 | g.1506.peg.372 or g.1506.peg.598 or g.1506.peg.4040 or g.1506.peg.1806 or g.1506.peg.4272 or g.1506.peg.598 or g.1506.peg.372 | -
MMSAD1: methylmalonate-semialdehyde dehydrogenase | 2-methyl-3-oxopropanoate + CoA + NAD+ → CO2 + NADH + Propanoyl-CoA | cytoplasm | 1.2.1.27 | g.1506.peg.1375 or g.1506.peg.96 or g.1506.peg.168 | -
ACOAD20: (S)-2-methylbutanoyl-CoA:oxygen 2,3-oxidoreductase | 2 2-methylbutanoyl-CoA(4-) + O2 → 2 2-methylcrotonoyl-CoA(4-) + 2 H2O | cytoplasm | 1.3.8.1 | g.1506.peg.532 or g.1506.peg.4279 or g.1506.peg.2145 or g.1506.peg.4772 or g.1506.peg.4775 or g.1506.peg.924 or g.1506.peg.4235 | -
ACOAD8: 3-Methylbutanoyl-CoA:(acceptor) 2,3-oxidoreductase | FAD + Isovaleryl-CoA ⇌ 3-methylbut-2-enoyl-CoA(4-) + FADH2 | cytoplasm | 1.3.8.4 | g.1506.peg.573 or g.1506.peg.4216 | -
MCCCr: Methylcrotonyl-CoA carboxylase | 3-methylbut-2-enoyl-CoA(4-) + ATP + Bicarbonate ⇌ trans-3-methylglutaconyl-CoA(5-) + ADP + H+ + phosphate | cytoplasm | 6.4.1.4 | (g.1506.peg.809 or g.1506.peg.539) and g.1506.peg.93 | -
MGCOAH: (S)-3-Hydroxy-3-methylglutaryl-CoA hydro-lyase | Hydroxymethylglutaryl-CoA ⇌ trans-3-methylglutaconyl-CoA(5-) + H2O | cytoplasm | 4.2.1.18 | g.1506.peg.308 or g.1506.peg.308 | -
ACOADH2: acyl-CoA dehydrogenase (Isobutiryl-CoA) | 2 isobutyryl-CoA(4-) + O2 → 2 2-Methylprop-2-enoyl-CoA + 2 H2O | cytoplasm | 1.3.8.1 | g.1506.peg.4775 or g.1506.peg.924 or g.1506.peg.532 or g.1506.peg.4279 or g.1506.peg.2145 or g.1506.peg.4772 or g.1506.peg.4235 | -
DHAD1: dihydroxy-acid dehydratase (2,3-dihydroxy-3-methylbutanoate) | (R)-2,3-Dihydroxy-3-methylbutanoate → 3-methyl-2-oxobutanoate + H2O | cytoplasm | 4.2.1.9 | 444177.5.peg.3472 | -
3MOBS: 3-methyl-2-oxobutanoate synthase | 3-Carboxy-3-hydroxy-4-methylpentanoate + CoA + H+ ⇌ 3-methyl-2-oxobutanoate + Acetyl-CoA + H2O | cytoplasm | 2.3.3.13, 4.1.3.12 | 444177.5.peg.3468 or 444177.5.peg.4505 or 444177.5.peg.4506 | -
L_VALMOD: Valine dehydrogenase (NAD+) | H2O + NAD+ + L-valine ⇌ 3-methyl-2-oxobutanoate + H+ + NADH + Ammonium | cytoplasm | 1.4.1.23 | g.1506.peg.2261 | -
IPMDr: 3-isopropylmalate dehydrogenase (EC 1.1.1.85) | 3-Carboxy-2-hydroxy-4-methylpentanoate + NAD+ ⇌ 3-Carboxy-4-methyl-2-oxopentanoate + H+ + NADH | cytoplasm | 1.1.1.85 | 444177.5.peg.3467 | -
OMCDC: 2-Oxo-4-methyl-3-carboxypentanoate decarboxylation | 3-Carboxy-4-methyl-2-oxopentanoate + H+ → 4-methyl-2-oxopentanoate + CO2 | cytoplasm | 1.1.1.85 | g.1506.peg.2535 | -
IPPMIa: 3-isopropylmalate dehydratase | 3-Carboxy-2-hydroxy-4-methylpentanoate ⇌ 2-Isopropylmaleate + H2O | cytoplasm | 4.2.1.33 | 444177.5.peg.3465 or 444177.5.peg.3466 | -
IPPMIb: 2-isopropylmalate hydratase | 2-Isopropylmaleate + H2O ⇌ 3-Carboxy-3-hydroxy-4-methylpentanoate | cytoplasm | 4.2.1.33 | g.1506.peg.2740 or g.1506.peg.2888 or (g.1506.peg.2740 and g.1506.peg.2888) | -
KARA1: ketol-acid reductoisomerase (2,3-dihydroxy-3-methylbutanoate) | (R)-2,3-Dihydroxy-3-methylbutanoate + NADP+ ⇌ (S)-2-Acetolactate + H+ + NADPH | cytoplasm | 1.1.1.86 | 444177.5.peg.3469 | -
ALACI: (S)-2-Acetolactate isomerase | (S)-2-Acetolactate ⇌ 2-Oxo-3-hydroxyisovalerate | cytoplasm | 5.4.99.3, 1.1.1.86 | g.1506.peg.2621 | -
KARA3: ketol-acid reductoisomerase (2,3-dihydroxy-3-methylbutanoate) | (R)-2,3-Dihydroxy-3-methylbutanoate + NADP+ ⇌ 2-Oxo-3-hydroxyisovalerate + H+ + NADPH | cytoplasm | 1.1.1.86 | 444177.5.peg.3469 | -
LLEUD: L-leucine:NAD+ oxidoreductase(deaminating) irreversible | H2O + L-leucine + NAD+ → 4-methyl-2-oxopentanoate + H+ + NADH + Ammonium | cytoplasm | - | 444177.5.peg.3574 | -
MACCOAT: 2-Methylacetyl-CoA thiolase | 2-methylacetoacetyl-CoA(4-) + CoA → Acetyl-CoA + Propanoyl-CoA | cytoplasm | 2.3.1.16 | g.1506.peg.286 or g.1506.peg.1675 or g.1506.peg.44 or g.1506.peg.4362 | -
MMSAD3: methylmalonate-semialdehyde dehydrogenase (malonic semialdehyde) | CoA + 3-oxopropanoate + NAD+ → Acetyl-CoA + CO2 + NADH | cytoplasm | 1.2.1.27 | g.1506.peg.1375 or g.1506.peg.96 or g.1506.peg.168 | -
OCOAT1: 3-oxoacid CoA-transferase (Succinyl-CoA: acetoacetate) | Acetoacetate + Succinyl-CoA → Acetoacetyl-CoA + Succinate | cytoplasm | 2.8.3.5 | g.1506.peg.4340 or g.1506.peg.4121 | -

Genes: g.1506.peg.2621, g.1506.peg.2572, g.1506.peg.2395, g.1506.peg.2551, g.1506.peg.2778, 444177.5.peg.3468, 444177.5.peg.4505, 444177.5.peg.4506, 444177.5.peg.3470, 444177.5.peg.3471, g.1506.peg.532, g.1506.peg.4279, g.1506.peg.2145, g.1506.peg.4772, g.1506.peg.4775, g.1506.peg.924, g.1506.peg.4235, g.1506.peg.573, g.1506.peg.4216, 444177.5.peg.3472, g.1506.peg.372, g.1506.peg.598, g.1506.peg.4040, g.1506.peg.1806, g.1506.peg.4272, 444177.5.peg.3467, 444177.5.peg.3465, 444177.5.peg.3466, g.1506.peg.2740, g.1506.peg.2888, 444177.5.peg.3469, 444177.5.peg.3574, g.1506.peg.67, g.1506.peg.450, g.1506.peg.2261, g.1506.peg.286, g.1506.peg.1675, g.1506.peg.44, g.1506.peg.4362, g.1506.peg.809, g.1506.peg.539, g.1506.peg.93, g.1506.peg.308, g.1506.peg.1375, g.1506.peg.96, g.1506.peg.168, g.1506.peg.4340, g.1506.peg.4121, g.1506.peg.2535